# Phosphotransferase system (PTS) - Streptomyces noursei ATCC 11455
KEGG pathway snr02060
Organism: Streptomyces noursei ATCC 11455 (Prokaryotes > Bacteria > Actinomycetota > Streptomyces)
Derived from the reference map by orthology, which does not show that the pathway is active here.
Class: Environmental Information Processing > Membrane transport

The phosphoenolpyruvate (PEP)-dependent phosphotransferase system (PTS) is a major mechanism used by bacteria for uptake of carbohydrates, particularly hexoses, hexitols, and disaccharides, where the source of energy is from PEP. The PTS consists of two general components, enzyme I (EI) and histidine phosphocarrier protein (HPr), and of membrane-bound sugar specific permeases (enzymes II). Each enzyme II (EII) complex consists of one or two hydrophobic integral membrane domains (domains C and D) and two hydrophilic domains (domains A and B). EII complexes may exist as distinct proteins or as a single multidomain protein. The PTS catalyzes the uptake of carbohydrates and their conversion into their respective phosphoesters during transport. There are four successive phosphoryl transfers in the PTS. Initial autophosphorylation of EI, using PEP as a substrate, is followed by transfer of the phosphoryl group from EI to HPr. EIIA catalyzes the self-phosphoryl transfer from HPr after which the phosphoryl group is transferred to histidine or cysteine residues of EIIB. The sugar is transported through the membrane-bound EIIC and is phosphorylated by the appropriate sugar-specific EIIB.

Interactions and regulation (reference wiring, genes placed by orthology)
* Key: -> activation, -| inhibition, => induced expression, =| repressed expression, --- binding, -+- dissociation, ..> indirect effect, -/- lost interaction, ... state change.
* ptsI -> SNOUR_12440 [ptsH] (phosphorylation)
* SNOUR_12440 [ptsH] -> SNOUR_34355 [crr]; SNOUR_25985 [nagE]/SNOUR_25990 [nagE]; SNOUR_17995 [scrA] (phosphorylation)
* SNOUR_34355 [crr] is linked to D-Glucose 6-phosphate (relation type not given)
* SNOUR_25985 [nagE]/SNOUR_25990 [nagE] is linked to N-Acetyl-D-glucosamine 6-phosphate (relation type not given)
* SNOUR_34355 [crr] is linked to Maltose 6'-phosphate/D-Glucose 6-phosphate (relation type not given)
* SNOUR_17995 [scrA] is linked to Sucrose 6-phosphate (relation type not given)
* SNOUR_34355 [crr] is linked to Arbutin 6-phosphate/Salicin 6-phosphate/6-Phospho-beta-D-glucosyl-(1,4)-D-glucose (relation type not given)
* SNOUR_34355 [crr] is linked to N-Acetylmuramic acid 6-phosphate (relation type not given)
* SNOUR_34355 [crr] is linked to alpha,alpha'-Trehalose 6-phosphate (relation type not given)
* SNOUR_12440 [ptsH] -> SNOUR_24280 [fruA] (phosphorylation)
* D-Glucose is linked to SNOUR_34355 [crr] (relation type not given)
* SNOUR_24275 [fruK] is linked to beta-D-Fructose 1,6-bisphosphate (relation type not given)
* N-Acetyl-D-glucosamine is linked to SNOUR_25985 [nagE]/SNOUR_25990 [nagE] (relation type not given)
* Maltose/D-Glucose is linked to SNOUR_34355 [crr] (relation type not given)
* Sucrose is linked to SNOUR_17995 [scrA] (relation type not given)
* Arbutin/Salicin/Cellobiose is linked to SNOUR_34355 [crr] (relation type not given)
* alpha,alpha-Trehalose is linked to SNOUR_34355 [crr] (relation type not given)
* N-Acetylmuramate is linked to SNOUR_34355 [crr] (relation type not given)

Genes
* ptsI (SNOUR_34350): Phosphoenolpyruvate-protein phosphotransferase [K08483; EC 2.7.3.9]
* SNOUR_12440: HPr family phosphocarrier protein [K02784]
* SNOUR_34355: phosphoenolpyruvate-dependent sugar phosphotransferase [K02777; EC 2.7.1.-]
* SNOUR_25985: phosphotransferase system IIC component [K02804; EC 2.7.1.193]
* SNOUR_25990: PTS transmembrane protein [K02804; EC 2.7.1.193]
* SNOUR_17995: putative sucrose phosphotransferase enzyme II [K02810; EC 2.7.1.211]
* SNOUR_24280: PTS system fructose subfamily transporter subunit IIC [K02770; EC 2.7.1.202]
* SNOUR_24275: 1-phosphofructokinase [K00882; EC 2.7.1.56]
